Fatty Acid Degradation in Arabidopsis thaliana
Subsystem of Arabidopsis (sysbiolux/ISB705MetabolicNetworkModeling), a genome-scale metabolic model of Arabidopsis thaliana. It holds 15 reactions and 16 genes.
The model file names no subsystems; reactions are grouped by the subsystem or pathway that their identifiers have in BiGG, VMH, KEGG or MetaCyc, so a group may be only a fragment of its pathway.

1. Acetyl-CoA:acetyl-CoA C-acetyltransferase
   2 Acetyl-CoA <-> CoA + Acetoacetyl-CoA  (cytoplasm)
   Genes: ACAT2 or ACAT2

2. Acetyl-CoA:acetyl-CoA C-acetyltransferase
   2 Acetyl-CoA <-> CoA + Acetoacetyl-CoA  (mitochondrion)
   Genes: ACAT2

3. Acetyl-CoA:acetyl-CoA C-acetyltransferase
   2 Acetyl-CoA <-> CoA + Acetoacetyl-CoA  (periplasm)
   Genes: ACAT2

4. Acetyl-CoA:acetyl-CoA C-acetyltransferase
   2 Acetyl-CoA <-> CoA + Acetoacetyl-CoA  (peroxisome)
   Genes: ACAT2 or (PKT4 or PKT3 or KAT5)

5. (S)-3-Hydroxybutanoyl-CoA:NAD+ oxidoreductase
   Acetoacetyl-CoA + H+ + NADH <-> NAD+ + (S)-3-Hydroxybutanoyl-CoA  (peroxisome)
   Genes: MFP2 and AIM1

6. (S)-3-Hydroxybutanoyl-CoA hydro-lyase
   H2O + Crotonoyl-CoA <-> (S)-3-Hydroxybutanoyl-CoA  (peroxisome)
   Genes: (MFP2 and AIM1) or ECHIA

7. Aldehyde:NAD+ oxidoreductase
   2 H+ + NADH + Fatty acid -> H2O + NAD+ + Aldehyde  (cytoplasm)
   Genes: ALDH7B4

8. primary_alcohol:NAD+ oxidoreductase
   H+ + NADH + Aldehyde <-> NAD+ + Primary alcohol  (cytoplasm)

9. Palmitoyl-CoA:oxygen 2-oxidoreductase
   Palmitoyl-CoA + FAD -> trans-Hexadec-2-enoyl-CoA + FADH2  (peroxisome)
   Genes: DET2

10. Butanoyl-CoA:oxygen 2-oxidoreductase
   Oxygen + Butanoyl-CoA -> H2O2 + Crotonoyl-CoA  (peroxisome)
   Genes: ACX3 or ACX6 or ACX5 or ACX4 or ACX1 or ACX2 or IBR3

11. Octanoyl-CoA:oxygen 2-oxidoreductase
   FAD + Octanoyl-CoA -> FADH2 + trans-Oct-2-enoyl-CoA  (peroxisome)
   Genes: ACX3 or ACX6 or ACX5 or ACX4 or ACX1 or ACX2 or IBR3

12. Lauroyl-CoA:(acceptor) 2,3-oxidoreductase
   Oxygen + Lauroyl-CoA -> H2O2 + 2-trans-Dodecenoyl-CoA  (peroxisome)
   Genes: ACX3 or ACX6 or ACX5 or ACX4 or ACX1 or ACX2 or IBR3

13. Tetradecanoyl-CoA:(acceptor) 2,3-oxidoreductase
   FAD + Tetradecanoyl-CoA -> FADH2 + trans-Tetradec-2-enoyl-CoA  (peroxisome)
   Genes: ACX3 or ACX6 or ACX5 or ACX4 or ACX1 or ACX2 or IBR3

14. Hexanoyl-CoA:(acceptor) 2,3-oxidoreductase
   FAD + Hexanoyl-CoA -> FADH2 + trans-Hex-2-enoyl-CoA  (peroxisome)
   Genes: ACX3 or ACX6 or ACX5 or ACX4 or ACX1 or ACX2 or IBR3

15. Decanoyl-CoA:(acceptor) 2,3-oxidoreductase
   FAD + Decanoyl-CoA -> FADH2 + trans-Dec-2-enoyl-CoA  (peroxisome)
   Genes: ACX3 or ACX6 or ACX5 or ACX4 or ACX1 or ACX2 or IBR3

Genes: ACAT2, PKT4, PKT3, KAT5, ALDH7B4, DET2, MFP2, AIM1, ECHIA, ACX3, ACX6, ACX5, ACX4, ACX1, ACX2, IBR3